Path2Models BMID000000142795: Glycerophospholipid metabolism
Organism: Candidatus Kinetoplastibacterium crithidii TCC036E
10 reactions and 9 genes.
The model assigns no subsystems; reactions are grouped by the KEGG pathway of their KEGG reaction, so a group may be only a fragment of its pathway. Arrows are two-way because the pipeline did not curate directions.

1. CDP-diacylglycerol:L-serine 3-phosphatidyltransferase, EC 2.7.8.8
   H(+) + CMP + 3-sn-phosphatidyl-L-serine <=> a CDP-diacylglycerol + L-serine  (intracellular)
   Genes: CDEE_0816

2. CTP:phosphatidate cytidyltransferase, EC 2.7.7.41
   H(+) + diphosphate(3-) + a CDP-diacylglycerol <=> H(+) + a 1,2-diacylglycerol-3-phosphate + CTP(3-)  (intracellular)
   Genes: CDEE_0585

3. acyl-CoA:1-acyl-sn-glycerol-3-phosphate 2-O-acyltransferase, EC 2.3.1.51
   a 1,2-diacylglycerol-3-phosphate + CoA <=> 1-acyl-sn-glycerol 3-phosphate + acyl-CoA  (intracellular)
   Genes: CDEE_0887

4. acyl-CoA:sn-glycerol-3-phosphate 1-O-acyltransferase, EC 2.3.1.15
   CoA + 1-acyl-sn-glycerol 3-phosphate <=> acyl-CoA + sn-glycerol 3-phosphate(2-)  (intracellular)
   Genes: CDEE_0513 or CDEE_0759

5. sn-Glycerol-3-phosphate:NAD+ 2-oxidoreductase, EC 1.1.1.261, 1.1.1.8, 1.1.1.94
   H(+) + NADH(2-) + glycerone phosphate <=> sn-glycerol 3-phosphate(2-) + NAD(+)  (intracellular)
   Genes: CDEE_0072

6. sn-Glycerol-3-phosphate:NADP+ 2-oxidoreductase, EC 1.1.1.261, 1.1.1.94
   H(+) + NADPH + glycerone phosphate <=> NADP(+) + sn-glycerol 3-phosphate(2-)  (intracellular)
   Genes: CDEE_0072

7. Phosphatidylglycerophosphate phosphohydrolase, EC 3.1.3.27
   H2O + 3-(3-sn-phosphatidyl)-sn-glycerol 1-phosphate <=> sn-glycerol 3-phosphate(2-) + phosphate  (intracellular)
   Genes: CDEE_0526

8. CDP-diacylglycerol:sn-glycerol-3-phosphate 3-phosphatidyltransferase, EC 2.7.8.5
   H(+) + CMP + 3-(3-sn-phosphatidyl)-sn-glycerol 1-phosphate <=> a CDP-diacylglycerol + sn-glycerol 3-phosphate(2-)  (intracellular)
   Genes: CDEE_0416

9. L-1-phosphatidylethanolamine:L-serine phosphatidyltransferase, EC 2.7.8.29
   ethanolamine + 3-sn-phosphatidyl-L-serine <=> sn-glycero-3-phosphoethanolamine zwitterion + L-serine  (intracellular)
   Genes: CDEE_0614

10. Phsophatidyl-L-serine carboxy-lyase, EC 4.1.1.65
   H(+) + 3-sn-phosphatidyl-L-serine <=> CO(2) + sn-glycero-3-phosphoethanolamine zwitterion  (intracellular)
   Genes: CDEE_0614

Genes: CDEE_0816, CDEE_0887, CDEE_0513, CDEE_0759, CDEE_0072, CDEE_0526, CDEE_0585, CDEE_0614, CDEE_0416